A KEGG organism pathway
Organism: Lactococcus lactis subsp. lactis IO-1 (Prokaryotes > Bacteria > Bacilli > Lactococcus)
Projected from a reference pathway through KEGG orthologs, so not all of it need apply to this organism.

## Interactions and regulation (reference wiring, genes placed by orthology)
  yacG inhibits beta-Lactam antibiotics.
  beta-Lactam antibiotics inhibits ponA, pbp1B, pbp2A, pbp2B, pbpX and lmrA.
  beta-Lactam antibiotics indirectly activates optS group (optS, optA, yfcG, dppB, optD, optF, lilo_0313 [oppC]).
  optS group indirectly activates yejJ.

## Genes
  yejJ (lilo_0416): beta-N-acetylhexosaminidase [K01207; EC 3.2.1.52]
  yacG (lilo_0017): hypothetical protein [K01467; EC 3.5.2.6]
  optS (lilo_0310): oligopeptide ABC transporter substrate binding protein [K15580]
  optA (lilo_0311): oligopeptide ABC transporter substrate binding protein [K15580]
  yfcG (lilo_0428): peptide-binding protein [K15580]
  dppB (lilo_0312): dipeptide transport system permease protein DppB [K15581]
  lilo_0313: ABC-type dipeptide/oligopeptide/nickel transport system, permease component [K15582]
  optD (lilo_0314): oligopeptide ABC transporter ATP binding protein [K15583]
  optF (lilo_0315): oligopeptide ABC transporter ATP binding protein [K10823]
  lmrA (lilo_0645): multidrug resistance ABC transporter ATP binding and permease protein [K18104; EC 7.6.2.2]
  ponA (lilo_0432): penicillin-binding protein 1A [K05366; EC 2.4.99.28, 3.4.16.4]
  pbp1B (lilo_0349): penicillin-binding protein 1B [K03693]
  pbp2A (lilo_2090): penicillin-binding protein 2a [K12555; EC 2.4.99.28, 3.4.16.4]
  pbp2B (lilo_0306): penicillin-binding protein 2B [K00687]
  pbpX (lilo_0803): penicillin-binding protein [K12556]

The pathway described above: beta-Lactam resistance - Lactococcus lactis subsp. lactis IO-1
KEGG pathway lls01501
Class: Human Diseases > Drug resistance: antimicrobial
